Biotin metabolism in Eubacteriaceae bacterium CHKCI004
Subsystem of 1780380.0 (lanl/friendlyNets), a genome-scale metabolic model of Eubacteriaceae bacterium CHKCI004. It holds 6 reactions and 1 gene.
The model file names no subsystems; reactions are grouped by the subsystem or pathway that their identifiers have in BiGG, VMH, KEGG or MetaCyc, so a group may be only a fragment of its pathway.

1. Biotin:CoA ligase (AMP-forming), EC 6.2.1.11, 6.3.4.10, 6.3.4.11
   BIOT + ATP -> PPi + Biotinyl-5-AMP  (cytosol)
   Genes: MCL1803839.1

2. Biotinyl-5'-AMP:apo-[carboxylase] ligase (AMP-forming), EC 6.3.4.10, 6.3.4.11, 6.3.4.15
   Biotinyl-5-AMP + Apo-[carboxylase] <-> AMP + H+ + Holo-[carboxylase]  (cytosol)
   Genes: MCL1803839.1

3. pimelyl-[acyl-carrier protein] methyl ester hydrolase, EC 3.1.1.85
   O-[S-(6-methoxycarbonylhexanoyl)pantetheine-4'-phosphoryl]-L-serine(1-) residue + H2O -> Methanol + 7-Hydroxy-7-oxoheptanoyl-[acyl-carrier protein]  (cytosol)

4. RXN-11484, EC 2.3.1.47
   L-Alanine + H+ + 7-Hydroxy-7-oxoheptanoyl-[acyl-carrier protein] -> CO2 + 8-Amino-7-oxononanoate + ACP  (cytosol)

5. S-Adenosyl-L-methionine:8-amino-7-oxononanoate aminotransferase, EC 2.6.1.62
   8-Amino-7-oxononanoate + S-Adenosyl-L-methionine -> 7-8-Diaminononanoate + S-Adenosyl-4-methylthio-2-oxobutanoate  (cytosol)

6. 7,8-Diaminononanoate:carbon-dioxide cyclo-ligase, EC 6.3.3.3
   ATP + CO2 + 7-8-Diaminononanoate -> ADP + Phosphate + 3 H+ + Dethiobiotin  (cytosol)